One subsystem of Ponti (uditakankananonononono/mega27-02-virtual-cell), a genome-scale metabolic model of an organism or community that the file does not name: 20 reactions and 26 genes.
The model file names no subsystems; reactions are grouped by the subsystem or pathway that their identifiers have in BiGG, VMH, KEGG or MetaCyc, so a group may be only a fragment of its pathway.

reaction | equation | compartment | EC | gene rule | PMID
Aldehyde dehydrogenase  indole 3 acetaldehyde  NADP | H2O + Indole 3 acetaldehyde + Nicotinamide adenine dinucleotide phosphate → 2 H+ + Indole 3 acetate + Nicotinamide adenine dinucleotide phosphate - reduced | cytosol | 1.2.1.5 | CA264_05515 | -
3-deoxy-D-arabino-heptulosonate 7-phosphate synthetase | D-Erythrose 4-phosphate + H2O + Phosphoenolpyruvate → 2-Dehydro-3-deoxy-D-arabino-heptonate 7-phosphate + Phosphate | cytosol | 2.5.1.54 | CA264_05090 or CA264_13110 | -
3-dehydroquinate synthase | 2-Dehydro-3-deoxy-D-arabino-heptonate 7-phosphate → 3-Dehydroquinate + Phosphate | cytosol | 4.2.3.4 | CA264_02480 or CA264_13105 or CA264_15995 | -
3-dehydroquinate dehydratase, irreversible | 3-Dehydroquinate → 3-Dehydroshikimate + H2O | cytosol | 4.2.1.10 | CA264_00845 or CA264_14135 | -
Shikimate dehydrogenase | 3-Dehydroshikimate + H+ + Nicotinamide adenine dinucleotide phosphate - reduced ⇌ Nicotinamide adenine dinucleotide phosphate + Shikimate | cytosol | 1.1.1.25, 1.1.1.282 | CA264_19075 | -
Shikimate kinase | ATP + Shikimate → ADP + H+ + Shikimate 5-phosphate | cytosol | 2.7.1.71 | CA264_15995 | -
3-phosphoshikimate 1-carboxyvinyltransferase | Phosphoenolpyruvate + Shikimate 5-phosphate ⇌ 5-O-(1-Carboxyvinyl)-3-phosphoshikimate + Phosphate | cytosol | 2.5.1.19 | CA264_13100 | -
Chorismate synthase | 5-O-(1-Carboxyvinyl)-3-phosphoshikimate → Chorismate + Phosphate | cytosol | 4.2.3.5 | CA264_19835 | -
Anthranilate synthase | Chorismate + L-Glutamine → Anthranilate + L-Glutamate + H+ + Pyruvate | cytosol | 4.1.3.27 | CA264_05055 or CA264_05060 or CA264_05065 or (CA264_05055 and CA264_05060) or (CA264_05055 and CA264_15260) | -
Anthranilate phosphoribosyltransferase | Anthranilate + 5-Phospho-alpha-D-ribose 1-diphosphate → Diphosphate + N-(5-Phospho-D-ribosyl)anthranilate | cytosol | 2.4.2.18 | CA264_05055 or CA264_05065 | -
Phosphoribosylanthranilate isomerase (irreversible) | N-(5-Phospho-D-ribosyl)anthranilate → 1-(2-Carboxyphenylamino)-1-deoxy-D-ribulose 5-phosphate | cytosol | 5.3.1.24 | CA264_05075 | -
Indole-3-glycerol-phosphate synthase | 1-(2-Carboxyphenylamino)-1-deoxy-D-ribulose 5-phosphate + H+ → C'-(3-Indolyl)-glycerol 3-phosphate + CO2 + H2O | cytosol | 4.1.1.48 | CA264_05070 or CA264_05075 | -
Tryptophan synthase (indoleglycerol phosphate) | C'-(3-Indolyl)-glycerol 3-phosphate + L-Serine → Glyceraldehyde 3-phosphate + H2O + L-Tryptophan | cytosol | 4.2.1.20 | CA264_05080 or CA264_05085 or (CA264_05080 and CA264_05085) | -
Tryptophan synthase (indoleglycerol phosphate) | C'-(3-Indolyl)-glycerol 3-phosphate → Glyceraldehyde 3-phosphate + Indole | cytosol | 4.1.2.8, 4.2.1.20 | CA264_05080 or CA264_05085 | -
Tryptophan synthase (indole) | Indole + L-Serine → H2O + L-Tryptophan | cytosol | 4.2.1.122, 4.2.1.20 | CA264_05080 | -
Phenylalanine transaminase | 2-Oxoglutarate + L-Phenylalanine ⇌ L-Glutamate + Phenylpyruvate | cytosol | 2.6.1.1, 2.6.1.5, 2.6.1.57, 2.6.1.9 | CA264_01120 or CA264_02020 or CA264_06065 or CA264_06365 or CA264_06940 or CA264_15855 | -
Tyrosine transaminase | 2-Oxoglutarate + L-Tyrosine ⇌ 3-(4-Hydroxyphenyl)pyruvate + L-Glutamate | cytosol | 2.6.1.1, 2.6.1.5, 2.6.1.57, 2.6.1.9 | CA264_01120 or CA264_02020 or CA264_06065 or CA264_06365 or CA264_06940 or CA264_15855 | -
Tyrosine transaminase  irreversible | 3-(4-Hydroxyphenyl)pyruvate + L-Glutamate → 2-Oxoglutarate + L-Tyrosine | cytosol | 2.6.1.1, 2.6.1.5, 2.6.1.57, 2.6.1.9 | CA264_01120 | -
Chorismate mutase | Chorismate → Prephenate | cytosol | 5.4.99.5 | CA264_01555 or CA264_05090 | -
Prephenate dehydratase | H+ + Prephenate → CO2 + H2O + Phenylpyruvate | cytosol | 4.2.1.51, 4.2.1.91 | CA264_01555 | -

Genes: CA264_05515, CA264_05055, CA264_05065, CA264_05060, CA264_15260, CA264_01555, CA264_05090, CA264_19835, CA264_13110, CA264_02480, CA264_13105, CA264_15995, CA264_00845, CA264_14135, CA264_05070, CA264_05075, CA264_01120, CA264_02020, CA264_06065, CA264_06365, CA264_06940, CA264_15855, CA264_13100, CA264_19075, CA264_05080, CA264_05085

Subsystem: Tyrosine, Tryptophan, and Phenylalanine Metabolism